One subsystem of model_Bpertussis_diamond_auto (BioSystemsUM/merlinv4_paper), a genome-scale metabolic model of an organism or community that the file does not name: 4 reactions and 5 genes.

reaction | equation | compartment | EC | gene rule | PMID
D-Ribulose 5-phosphate <=> L-3,4-Dihydroxybutan-2-one 4-phosphate + Formate | D-Ribulose 5-phosphate <=> Formate + L-3,4-Dihydroxybutan-2-one 4-phosphate | inside | 4.1.99.12 | BP0471 or BP3484 | -
5-Amino-6-(1-D-ribitylamino)uracil + L-3,4-Dihydroxybutan-2-one 4-phosphate <=> 6,7-Dimethyl-8-(D-ribityl)lumazine + 2 H2O + Orthophosphate | 5-Amino-6-(1-D-ribitylamino)uracil + L-3,4-Dihydroxybutan-2-one 4-phosphate <=> 2 H2O + 6,7-Dimethyl-8-(D-ribityl)lumazine + Orthophosphate | inside | 2.5.1.78 | BP3485 | -
2 6,7-Dimethyl-8-(D-ribityl)lumazine <=> Riboflavin + 5-Amino-6-(1-D-ribitylamino)uracil | 2 6,7-Dimethyl-8-(D-ribityl)lumazine <=> Riboflavin + 5-Amino-6-(1-D-ribitylamino)uracil | inside | 2.5.1.9 | BP2874 | -
FAD + H2O <=> AMP + FMN | H2O + FAD <=> AMP + FMN | inside | 3.6.1.9, 3.6.1.18 | BP2314 | -

Subsystem: Riboflavin metabolism